One subsystem of AGORA2 Salmonella enterica subsp enterica serovar Typhi str CR0044, a genome-scale metabolic model of Salmonella enterica subsp enterica serovar Typhi str CR0044, version 2.01: 10 reactions and 18 genes.

1. 2-dehydro-3-deoxy-6-phosphogalactonate aldolase, EC 4.1.2.21
   2-Dehydro-3-deoxy-D-galactonate 6-phosphate <-> Glyceraldehyde 3-phosphate + Pyruvate  (cytosol)
   Genes: Y3Y_RS0108675
   MetaNetX MNXR55208

2. galactose-6-phosphate isomerase, EC 5.3.1.26
   6-Phospho-D-galactose <-> D-Tagatose 6-phosphate  (cytosol)
   Genes: Y3Y_RS0106415 or WP_000151698.1
   MetaNetX MNXR55526

3. Galactitol-1-phosphate dehydrogenase, EC 1.1.1.251
   Galactitol 1-phosphate + NAD+ <-> H+ + NADH + D-Tagatose 6-phosphate  (cytosol)
   Genes: (WP_000844177.1 or Y3Y_RS0121145) or (WP_000844177.1 or Y3Y_RS0121145)
   MetaNetX MNXR2713

4. Galactokinase, EC 2.7.1.6
   ATP + D-Galactose -> ADP + D-galactopyranose 1-phosphate + H+  (cytosol)
   Genes: Y3Y_RS0119840 or WP_001049362.1
   MetaNetX MNXR32659

5. Galactose-1-Phosphate Uridylyltransferase, EC 2.7.7.10, 2.7.7.64
   D-galactopyranose 1-phosphate + H+ + UTP <-> Diphosphate + UDP-D-galactose(2-)  (cytosol)
   Genes: Y3Y_RS0119845 or WP_000187468.1
   Rhea 14212; KEGG R00502; MetaNetX MNXR100014

6. UDPglucose 4-Epimerase, EC 5.1.3.2
   UDPglucose <-> UDP-D-galactose(2-)  (cytosol)
   Genes: Y3Y_RS0119850 or Y3Y_RS0109705 or Y3Y_RS0115480 or WP_001265456.1
   KEGG R00291; MetaNetX MNXR105057

7. UDPglucose-Hexose-1-Phosphate Uridylyltransferase, EC 2.7.7.12
   D-galactopyranose 1-phosphate + UDPglucose <-> D-Glucose 1-phosphate + UDP-D-galactose(2-)  (cytosol)
   KEGG R00955; MetaNetX MNXR105090

8. UTP-Glucose-1-Phosphate Uridylyltransferase, EC 2.7.7.9
   D-Glucose 1-phosphate + H+ + UTP <-> Diphosphate + UDPglucose  (cytosol)
   Genes: Y3Y_RS0109750 or WP_000981469.1 or WP_000729450.1 or Y3Y_RS0114160
   MetaNetX MNXR69105

9. galactitol-1-phosphate:NAD+ oxidoreductase
   Galactitol 1-phosphate + NAD+ <-> L-Tagatose 6-phosphate + NADH  (cytosol)
   Genes: WP_000844177.1 or Y3Y_RS0121145

10. 1,4-Lactone hydroxyacylhydrolase
   1,4-Lactone + H2O <-> 4-Hydroxyacid + H+  (cytosol)
   Genes: WP_000560526.1

Genes: Y3Y_RS0108675, Y3Y_RS0106415, WP_000151698.1, Y3Y_RS0119840, WP_001049362.1, Y3Y_RS0119845, WP_000187468.1, Y3Y_RS0109750, WP_000981469.1, WP_000729450.1, Y3Y_RS0114160, WP_000844177.1, Y3Y_RS0121145, WP_000560526.1, Y3Y_RS0119850, Y3Y_RS0109705, Y3Y_RS0115480, WP_001265456.1

Subsystem: Galactose metabolism